gallate degradation III (anaerobic) in an organism or community that the file does not name
Subsystem of GCA_900637515.1 (dienerlab/2026_strain_course), a genome-scale metabolic model of an organism or community that the file does not name. It holds 4 reactions and 4 genes.

1. acetyl-CoA:phosphate acetyltransferase, EC 2.3.1.8
   Phosphate + Acetyl-CoA ⇌ CoA + Acetylphosphate  (cytosol)
   Genes: LR134375_1_1798

2. ATP:acetate phosphotransferase, EC 2.7.2.1
   ATP + Acetate ⇌ ADP + Acetylphosphate  (cytosol)
   Genes: LR134375_1_617

3. ATP:propanoate phosphotransferase, EC 2.7.2.15, 2.7.2.1
   ATP + Propionate ⇌ ADP + Propionyl phosphate  (cytosol)
   Genes: LR134375_1_617

4. Butyryl-CoA dehydrogenase (Etf complex), EC 1.3.1.109
   2 NADH + 2 Oxidizedferredoxin + Crotonyl-CoA → 2 NAD + 2 Reducedferredoxin + Butyryl-CoA  (cytosol)
   Genes: LR134375_1_59 or LR134375_1_60